A KEGG organism pathway
Organism: Dietzia sp. DQ12-45-1b (Prokaryotes > Bacteria > Actinomycetota > Dietzia)
Genes are placed on KEGG's reference pathway by orthology. The organism may not use every step.
Only part of this genome's gene assignments is listed here.

Reactions:
- Succinate <=> Fumarate. Quinone + Succinate <=> Hydroquinone + Fumarate (R02164, EC 1.3.5.1). Catalysed by succinate dehydrogenase flavoprotein subunit: GJR88_01420.
- Acetoacetyl-CoA <=> Acetyl-CoA. 2 Acetyl-CoA <=> CoA + Acetoacetyl-CoA (R00238, EC 2.3.1.16, 2.3.1.9). Catalysed by acetyl-CoA C-acetyltransferase: GJR88_01237, GJR88_04632, GJR88_05323; acetyl-CoA acyltransferase: GJR88_01062.
- 4-Hydroxy-2-oxopentanoate <=> Pyruvate + Acetaldehyde. Acetaldehyde + Pyruvate <=> 4-Hydroxy-2-oxopentanoate (R00750, EC 4.1.3.39). Catalysed by 4-hydroxy 2-oxovalerate aldolase: GJR88_01020.
- Pyruvate <=> Oxaloacetate. ATP + Pyruvate + HCO3- <=> ADP + Orthophosphate + Oxaloacetate (R00344, EC 6.4.1.1). Catalysed by pyruvate carboxylase: GJR88_00611.
- Oxaloacetate + Acetyl-CoA <=> Citrate. Citrate + CoA <=> Acetyl-CoA + H2O + Oxaloacetate (R00351, EC 2.3.3.1). Catalysed by citrate synthase: GJR88_01300.
- 2-Oxoglutarate <=> L-Glutamate. L-Glutamate + NADP+ + H2O <=> 2-Oxoglutarate + Ammonia + NADPH + H+ (R00248, EC 1.4.1.13). Catalysed by glutamate synthase (NADPH) small chain: GJR88_00397.
- 3-Phospho-D-glycerate <=> 3-Phospho-D-glyceroyl phosphate. ATP + 3-Phospho-D-glycerate <=> ADP + 3-Phospho-D-glyceroyl phosphate (R01512, EC 2.7.2.3). Catalysed by phosphoglycerate kinase: GJR88_02635.
- D-Glucono-1,5-lactone 6-phosphate <=> 6-Phospho-D-gluconate. D-Glucono-1,5-lactone 6-phosphate + H2O <=> 6-Phospho-D-gluconate (R02035, EC 3.1.1.31). Catalysed by 6-phosphogluconolactonase: GJR88_02631.
- 3-Oxoadipyl-CoA <=> Succinyl-CoA. Succinyl-CoA + Acetyl-CoA <=> CoA + 3-Oxoadipyl-CoA (R00829, EC 2.3.1.16). Catalysed by acetyl-CoA acyltransferase: GJR88_01062.
- Acetate <=> Acetyl phosphate. ATP + Acetate <=> ADP + Acetyl phosphate (R00315, EC 2.7.2.1). Catalysed by acetate kinase: GJR88_04482.
- L-2,4-Diaminobutanoate <=> N(gamma)-Acetyldiaminobutyrate. L-2,4-Diaminobutanoate + Acetyl-CoA <=> N(gamma)-Acetyldiaminobutyrate + CoA (R06978, EC 2.3.1.178). Catalysed by L-2,4-diaminobutyric acid acetyltransferase: GJR88_04772.
- Nitrite <=> Nitrate. Nitrite + Acceptor + H2O <=> Nitrate + Reduced acceptor (R00798, EC 1.7.99.-). Catalysed by assimilatory nitrate reductase electron transfer subunit: GJR88_01259.
- L-Glutamate <=> L-Glutamine. 2 L-Glutamate + NADP+ <=> L-Glutamine + 2-Oxoglutarate + NADPH + H+ (R00114, EC 1.4.1.13). Catalysed by glutamate synthase (NADPH) small chain: GJR88_00397.
- 5-Aminolevulinate <=> Porphobilinogen. 2 5-Aminolevulinate <=> Porphobilinogen + 2 H2O (R00036, EC 4.2.1.24). Catalysed by porphobilinogen synthase: GJR88_04314.
- D-Gluconic acid <=> 6-Phospho-D-gluconate. ATP + D-Gluconic acid <=> ADP + 6-Phospho-D-gluconate (R01737, EC 2.7.1.12). Catalysed by gluconokinase: GJR88_01634.
- 3-Oxopimeloyl-CoA <=> Glutaryl-CoA. 3-Oxopimeloyl-CoA + CoA <=> Glutaryl-CoA + Acetyl-CoA (R05586, EC 2.3.1.16). Catalysed by acetyl-CoA acyltransferase: GJR88_01062.
- 3'-Phosphoadenylyl sulfate <=> Adenylyl sulfate. 3'-Phosphoadenylyl sulfate + H2O <=> Adenylyl sulfate + Orthophosphate (R00508, EC 3.1.3.7). Catalysed by 3'(2'), 5'-bisphosphate nucleotidase: GJR88_01038; bifunctional oligoribonuclease and PAP phosphatase NrnA: GJR88_02846.
- Ethanol <=> Acetaldehyde. Ethanol + NADP+ <=> Acetaldehyde + NADPH + H+ (R00746, EC 1.1.1.2). Catalysed by alcohol dehydrogenase (NADP+): GJR88_00176.
- L-Homoserine <=> O-Phospho-L-homoserine. ATP + L-Homoserine <=> ADP + O-Phospho-L-homoserine (R01771, EC 2.7.1.39). Catalysed by homoserine kinase: GJR88_03092.
- N-Succinyl-LL-2,6-diaminoheptanedioate <=> LL-2,6-Diaminoheptanedioate. N-Succinyl-LL-2,6-diaminoheptanedioate + H2O <=> Succinate + LL-2,6-Diaminoheptanedioate (R02734, EC 3.5.1.18). Catalysed by succinyl-diaminopimelate desuccinylase: GJR88_03154.
- meso-2,6-Diaminoheptanedioate <=> L-Lysine. meso-2,6-Diaminoheptanedioate <=> L-Lysine + CO2 (R00451, EC 4.1.1.20). Catalysed by diaminopimelate decarboxylase: GJR88_03095.
- D-Fructose <=> D-Fructose 1-phosphate. Protein N(pi)-phospho-L-histidine + D-Fructose <=> Protein histidine + D-Fructose 1-phosphate (R03232, EC 2.7.1.202). Catalysed by fructose PTS system EIIBC or EIIC component: GJR88_05100.
- 7-Methyl-3-oxo-6-octenoyl-CoA <=> 5-Methylhex-4-enoyl-CoA + Acetyl-CoA. 7-Methyl-3-oxo-6-octenoyl-CoA + CoA <=> 5-Methylhex-4-enoyl-CoA + Acetyl-CoA (R08091, EC 2.3.1.16). Catalysed by acetyl-CoA acyltransferase: GJR88_01062.
- 5-Methyl-3-oxo-4-hexenoyl-CoA <=> 3-Methylcrotonyl-CoA. 5-Methyl-3-oxo-4-hexenoyl-CoA + CoA <=> 3-Methylcrotonyl-CoA + Acetyl-CoA (R08095, EC 2.3.1.16). Catalysed by acetyl-CoA acyltransferase: GJR88_01062.
- O-Phospho-L-serine <=> 3-Phosphonooxypyruvate. O-Phospho-L-serine + 2-Oxoglutarate <=> 3-Phosphonooxypyruvate + L-Glutamate (R04173, EC 2.6.1.52). Catalysed by phosphoserine aminotransferase: GJR88_01296.
- Benzoylacetyl-CoA <=> Benzoyl-CoA. Benzoylacetyl-CoA + CoA <=> Benzoyl-CoA + Acetyl-CoA (R05506, EC 2.3.1.16). Catalysed by acetyl-CoA acyltransferase: GJR88_01062.
- 3,24-Dioxocholest-4-en-26-oyl-CoA <=> 3-Oxochol-4-en-24-oyl-CoA. 3,24-Dioxocholest-4-en-26-oyl-CoA + CoA <=> 3-Oxochol-4-en-24-oyl-CoA + Propanoyl-CoA (R13467, EC 2.3.1.16). Catalysed by acetyl-CoA acyltransferase: GJR88_01062.
- 3,22-Dioxochol-4-en-24-oyl-CoA <=> 3-Oxopregnene-20-carboxyl-CoA. 3,22-Dioxochol-4-en-24-oyl-CoA + CoA <=> 3-Oxopregnene-20-carboxyl-CoA + Acetyl-CoA (R13471, EC 2.3.1.16). Catalysed by acetyl-CoA acyltransferase: GJR88_01062.
- (2E)-3-[(3aS,4S,5R,7aS)-5-Hydroxy-7a-methyl-1-oxooctahydro-1H-inden-4-yl]prop-2-enoyl-CoA <=> 3-[(3aS,4S,5R,7aS)-5-Hydroxy-7a-methyl-1-oxooctahydro-1H-inden-4-yl]-3-hydroxypropanoyl-CoA. (2E)-3-[(3aS,4S,5R,7aS)-5-Hydroxy-7a-methyl-1-oxooctahydro-1H-inden-4-yl]prop-2-enoyl-CoA + H2O <=> 3-[(3aS,4S,5R,7aS)-5-Hydroxy-7a-methyl-1-oxooctahydro-1H-inden-4-yl]-3-hydroxypropanoyl-CoA (R13477, EC 4.2.1.-). Catalysed by enoyl-CoA hydratase: GJR88_03272.
- 3-[(3aS,4S,5R,7aS)-5-Hydroxy-7a-methyl-1-oxooctahydro-1H-inden-4-yl]-3-oxopropanoyl-CoA <=> (3aS,4S,5R,7aS)-5-Hydroxy-7a-methyl-1-oxooctahydro-1H-indene-4-carboxyl-CoA + Acetyl-CoA. 3-[(3aS,4S,5R,7aS)-5-Hydroxy-7a-methyl-1-oxooctahydro-1H-inden-4-yl]-3-oxopropanoyl-CoA + CoA <=> (3aS,4S,5R,7aS)-5-Hydroxy-7a-methyl-1-oxooctahydro-1H-indene-4-carboxyl-CoA + Acetyl-CoA (R13479, EC 2.3.1.16). Catalysed by acetyl-CoA acyltransferase: GJR88_01062.
- 9-Carboxy-6-methyl-3,7-dioxononanoyl-CoA <=> 7-Carboxy-4-methyl-5-oxoheptanoyl-CoA. 9-Carboxy-6-methyl-3,7-dioxononanoyl-CoA + CoA <=> 7-Carboxy-4-methyl-5-oxoheptanoyl-CoA + Acetyl-CoA (R13483, EC 2.3.1.16). Catalysed by acetyl-CoA acyltransferase: GJR88_01062.

Name of this pathway: Microbial metabolism in diverse environments - Dietzia sp. DQ12-45-1b
KEGG pathway did01120
Class: Pathway map

Modules complete in this genome:
- Ectoine biosynthesis, aspartate => ectoine (M00033)
- Phosphate acetyltransferase-acetate kinase pathway, acetyl-CoA => acetate (M00579)
